AGORA2 Escherichia coli O157 H7 str 1044: Sphingolipid metabolism
Organism: Escherichia coli O157 H7 str 1044
13 reactions and 7 genes.

1. N-Acetyl-D-galactosaminyl-(N-acetylneuraminyl)-D-galactosyl-D-glucosylceramide Hydrolase (AGAGGCERH)
   N-Acetyl-D-galactosaminyl-1,4-beta-N-acetylneuraminyl-2,3-alpha-D- galactosyl-1,4-beta-D-glucosylceramide + H2O ⇌ N-acetylneuraminate + GA2  (cytosol)
   Genes: WP_000871478.1

2. (N-Acetylneuraminyl)-D-galactosyl-D-glucosylceramide hydrolase (DGALGCH)
   beta-D-Galactosyl-1,4-beta-D-glucosylceramide + N-acetylneuraminate ⇌ alpha-N-acetylneuraminosyl-(2->3)-beta-D-galactosyl-(1->4)-beta-D-glucosylceramide(1-) + H2O  (cytosol)
   Genes: WP_000871478.1

3. beta-D-Galactosyl-1,4-beta-D-glucosylceramide galactohydrolase (BGBGCGH)
   beta-D-Galactosyl-1,4-beta-D-glucosylceramide + H2O ⇌ D-Galactose + D-glucosyl-N-acylsphingosine  (cytosol)
   Genes: ECOA_RS0125925

4. beta-D-Galactosyl-1,4-beta-D-glucosylceramide galactohydrolase (BGSLGCGH)
   beta-D-Galactosyl-1,4-beta-D-glucosylceramide + H2O ⇌ beta D-Galactose + D-glucosyl-N-acylsphingosine  (cytosol)
   Genes: ECOA_RS0125925

5. Phosphatidate Phosphatase (HMR_0767), EC 3.1.3.4
   ceramide 1-phosphate(2-) + H2O → N-acylsphingosine + phosphate  (cytosol)
   Genes: WP_001302045.1

6. Sphingomyelin Synthase (Homo Sapiens) (SMS)
   N-acylsphingosine + Phosphatidylcholine → diglyceride + sphingomyelin betaine  (cytosol)
   Genes: WP_000461646.1
   MetaNetX MNXR104453

7. Sphingomyelin Phosphodiesterase (HMR_0795), EC 3.1.4.12
   H2O + sphingomyelin betaine → choline phosphate(1-) + N-acylsphingosine + H+  (cytosol)
   Genes: ECOA_RS19940

8. S-Adenosyl-L-Methionine:Phosphodimethylethanolamine N-Methyltransferase (r0789), EC 2.1.1.103
   Phosphodimethylethanolamine + S-Adenosyl-L-methionine ⇌ S-Adenosyl-L-homocysteine + choline phosphate(1-)  (cytosol)
   Genes: WP_000139119.1
   KEGG R06869; MetaNetX MNXR105386

9. S-Adenosyl-L-Methionine:Methylethanolamine Phosphate N-Methyltransferase (r0788), EC 2.1.1.103
   N-methylethanolaminium phosphate(1-) + S-Adenosyl-L-methionine ⇌ Phosphodimethylethanolamine + S-Adenosyl-L-homocysteine + 2 H+  (cytosol)
   Genes: WP_000139119.1
   KEGG R06868; MetaNetX MNXR105385

10. Phosphatidate Phosphatase (HMR_0775), EC 3.1.3.4
   H2O + sphingosine 1-phosphate(1-) → phosphate + sphingosine(1+)  (cytosol)
   Genes: WP_001302045.1

11. Sialidase, Cytosol (Neu2) (NEU21)
   N-acetylneuraminosyl-D-galactosyl-N-acetyl-D-galactosaminyl-(N-acetylneuraminosyl)-D-galactosyl-D-glucosylceramide dianion + H2O → N-acetylneuraminate + ganglioside GM1  (cytosol)
   Genes: WP_000871478.1

12. Serine C-Palmitoyltransferase (SERPT), EC 2.3.1.50
   H+ + Palmitoyl-CoA (n-C16:0CoA) + L-serine → (2S)-1-hydroxy-3-oxooctadecan-2-aminium + CO2 + CoA  (cytosol)
   Genes: WP_000184851.1
   KEGG R01281; MetaNetX MNXR104347

13. 3-Sn-Phosphatidate Phosphohydrolase Sphingolipid Metabolism (r0787), EC 3.1.3.4
   H2O + (2S,3R)-2-azaniumyl-3-hydroxyoctadecyl phosphate → phosphate + sphinganine(1+)  (cytosol)
   Genes: WP_001302045.1